Organism: Bos taurus
Category: Metabolic
Propagated by homology from PW039804

Description
A triglyceride (TG, triacylglycerol, TAG, or triacylglyceride) is an ester derived from glycerol and three fatty acids. Triglycerides are the main constituents of body fat in humans and other animals, as well as vegetable fat. They are also present in the blood to enable the bidirectional transference of adipose fat and blood glucose from the liver, and are a major component of human skin oils (Wikipedia). De novo biosynthesis of triglycerides is also known as the phosphatidic acid pathway, and it is mainly associated with the liver and adipose tissue. All membrane-localized enzymes are coloured dark green in the image. First, dihydroxyacetone phosphate (or glycerone phosphate) from glycolysis is used by the cytosolic enzyme glycerol-3-phosphate dehydrogenase [NAD(+)] to synthesize sn-glycerol 3-phosphate. Second, the mitochondrial outer membrane enzyme glycerol-3-phosphate acyltransferase esterifies an acyl-group to the sn-1 position of sn-glycerol 3-phosphate to form 1-acyl-sn-glycerol 3-phosphate (lysophosphatidic acid or LPA). The next three steps are localized to the endoplasmic reticulum membrane. The enzyme 1-acyl-sn-glycerol-3-phosphate acyltransferase converts LPA into phosphatidic acid (1,2-diacyl-sn-glycerol 3-phosphate) by esterifying an acyl-group to the sn-2 position of the glycerol backbone. Next, magnesium-dependent phosphatidate phosphatase catalyzes the conversion of phosphatidic acid into diacylglycerol. Last, the enzyme diacylglycerol O-acyltransferase synthesizes triacylglycerol from diacylglycerol and a fatty acyl-CoA.

Proteins
Glycerol-3-phosphate dehydrogenase [NAD(+)], cytoplasmic (GPD1, Q5EA88); Dihydroxyacetone phosphate acyltransferase (GNPAT, A4IF87); Lipin 1 (LPIN1, E1BPE8); Diacylglycerol O-acyltransferase 1 (DGAT1, Q8MK44); 1-acyl-sn-glycerol-3-phosphate acyltransferase alpha (AGPAT1, Q95JH2)

Metabolites
Anteisopentacosanoyl-CoA; Coenzyme A; DG(a-25:0/16:0/0:0); Dihydroxyacetone phosphate; Glycerol 3-phosphate; Hydrogen Ion; Isopentadecanoyl-CoA; LPA(a-25:0/0:0); NAD; NADH; PA(a-25:0/16:0); Palmityl-CoA; Phosphate; TG(a-25:0/16:0/i-15:0); Water

Reactions
1. NADH + Dihydroxyacetone phosphate + Hydrogen Ion => NAD + Glycerol 3-phosphate; catalysed by Glycerol-3-phosphate dehydrogenase [NAD(+)], cytoplasmic (GPD1)
2. Anteisopentacosanoyl-CoA + Glycerol 3-phosphate => Coenzyme A + LPA(a-25:0/0:0); catalysed by Dihydroxyacetone phosphate acyltransferase (GNPAT)
3. Transport: LPA(a-25:0/0:0) [Mitochondrial Outer Membrane] => LPA(a-25:0/0:0) [Endoplasmic Reticulum Membrane]
4. LPA(a-25:0/0:0) + Palmityl-CoA => Coenzyme A + PA(a-25:0/16:0); catalysed by 1-acyl-sn-glycerol-3-phosphate acyltransferase alpha (AGPAT1)
5. PA(a-25:0/16:0) + Water => DG(a-25:0/16:0/0:0) + Phosphate; catalysed by Lipin 1 (LPIN1)
6. DG(a-25:0/16:0/0:0) + Isopentadecanoyl-CoA => Coenzyme A + TG(a-25:0/16:0/i-15:0); catalysed by Diacylglycerol O-acyltransferase 1 (DGAT1)

Linked pathways
Glycolysis via Dihydroxyacetone phosphate

References
PMID 8944226

Pathway: De Novo Triacylglycerol Biosynthesis TG(a-25:0/16:0/i-15:0) (SMP0110758, PW111801)